GFM_MEintmetabat3864_SEED_model (celawson87/reverseEcology): Arginine and proline metabolism
Organism: an organism or community that the file does not name
11 reactions and 9 genes.
The model file names no subsystems; reactions are grouped by the subsystem or pathway that their identifiers have in BiGG, VMH, KEGG or MetaCyc, so a group may be only a fragment of its pathway.

1. N2-Acetyl-L-ornithine:2-oxoglutarate aminotransferase (rxn01637_c0), EC 2.6.1.11
   2-Oxoglutarate + N-Acetylornithine <=> 2-Acetamido-5-oxopentanoate + L-Glutamate  (cytosol_0)
   Genes: kb|g.236119.CDS.456

2. ATP:L-glutamate 5-phosphotransferase (rxn00179_c0), EC 2.7.2.11
   H+ + ATP + L-Glutamate <=> L-Glutamyl 5-phosphate + ADP  (cytosol_0)
   Genes: kb|g.236119.CDS.68

3. L-Glutamate-5-semialdehyde:NADP+ 5-oxidoreductase (phosphorylationg) (rxn02373_c0), EC 1.2.1.41
   L-Glutamyl 5-phosphate + NADPH => L-Glutamate5-semialdehyde + NADP + Phosphate  (cytosol_0)
   Genes: kb|g.236119.CDS.69

4. L-glutamate 5-semialdehyde dehydratase (spontaneous) (rxn02374_c0)
   L-Glutamate5-semialdehyde => H+ + H2O + 1-Pyrroline-5-carboxylate  (cytosol_0)
   Genes: unknown gene

5. Acetyl-CoA:L-glutamate N-acetyltransferase (rxn00192_c0), EC 2.3.1.1
   L-Glutamate + Acetyl-CoA => H+ + N-Acetyl-L-glutamate + CoA  (cytosol_0)
   Genes: kb|g.236119.CDS.454 or kb|g.236119.CDS.371

6. N2-Acetyl-L-ornithine:L-glutamate N-acetyltransferase (rxn01636_c0), EC 2.3.1.35
   L-Glutamate + N-Acetylornithine <=> Ornithine + N-Acetyl-L-glutamate  (cytosol_0)
   Genes: kb|g.236119.CDS.454

7. Carbamoyl-phosphate:L-ornithine carbamoyltransferase (rxn01019_c0), EC 2.1.3.3
   Ornithine + Carbamoylphosphate => 2 H+ + Phosphate + Citrulline  (cytosol_0)
   Genes: kb|g.236119.CDS.524

8. ATP:N-acetyl-L-glutamate 5-phosphotransferase (rxn01917_c0), EC 2.7.2.8
   H+ + ATP + N-Acetyl-L-glutamate <=> n-acetylglutamyl-phosphate + ADP  (cytosol_0)
   Genes: kb|g.236119.CDS.455

9. N-Acetyl-L-glutamate-5-semialdehyde:NADP+ 5-oxidoreductase (rxn02465_c0), EC 1.2.1.38
   n-acetylglutamyl-phosphate + NADPH => NADP + 2-Acetamido-5-oxopentanoate + Phosphate  (cytosol_0)
   Genes: kb|g.236119.CDS.453

10. 4-Aminobutyraldehyde:NAD+ oxidoreductase (rxn01459_c0), EC 1.2.1.3
   4-Aminobutanal + NADP + H2O => 2 H+ + GABA + NADPH  (cytosol_0)
   Genes: kb|g.236119.CDS.349

11. 4-aminobutanal:NAD+ 1-oxidoreductase (rxn01851_c0), EC 1.2.1.3
   4-Aminobutanal + H2O + NAD => 2 H+ + NADH + GABA  (cytosol_0)
   Genes: kb|g.236119.CDS.349